Cardiolipin Biosynthesis CL(a-13:0/a-15:0/i-19:0/i-17:0) (SMP0044210, PW045114)

Organism: Homo sapiens
Category: Disease

Steps:
1. NADH + Dihydroxyacetone phosphate + Hydrogen Ion => NAD + Glycerol 3-phosphate; enzyme: Glycerol-3-phosphate dehydrogenase [NAD(+)], cytoplasmic (GPD1)
2. Anteisotridecanoyl-CoA + Glycerol 3-phosphate => Coenzyme A + LPA(a-13:0/0:0); enzyme: Glycerol-3-phosphate acyltransferase 1, mitochondrial (GPAM)
3. Anteisopentadecanoyl-CoA + LPA(a-13:0/0:0) => Coenzyme A + PA(a-13:0/a-15:0); enzyme: 1-acyl-sn-glycerol-3-phosphate acyltransferase epsilon (AGPAT5)
4. Cytidine triphosphate + PA(a-13:0/a-15:0) => CDP-DG(a-13:0/a-15:0) + Pyrophosphate; enzyme: Phosphatidate cytidylyltransferase 2 (CDS2); EC 2.7.7.41
5. CDP-DG(a-13:0/a-15:0) + Glycerol 3-phosphate => Cytidine monophosphate + PGP(a-13:0/a-15:0); enzyme: CDP-diacylglycerol--glycerol-3-phosphate 3-phosphatidyltransferase, mitochondrial (PGS1); EC 2.7.8.5
6. Water + PGP(a-13:0/a-15:0) => PG(a-13:0/a-15:0) + Phosphate; enzyme: Phosphatidylglycerophosphatase and protein-tyrosine phosphatase 1 (PTPMT1)
7. PG(a-13:0/a-15:0) + CDP-DG(i-19:0/i-17:0) => Cytidine monophosphate + CL(a-13:0/a-15:0/i-19:0/i-17:0); enzyme: Cardiolipin synthase (CRLS1)

Linked pathways:
Glycolysis via Dihydroxyacetone phosphate

Proteins:
Phosphatidate cytidylyltransferase 2 (CDS2, O95674); Cardiolipin synthase (CRLS1, Q9UJA2); CDP-diacylglycerol--glycerol-3-phosphate 3-phosphatidyltransferase, mitochondrial (PGS1, Q32NB8); Glycerol-3-phosphate acyltransferase 1, mitochondrial (GPAM, Q9HCL2); Glycerol-3-phosphate dehydrogenase [NAD(+)], cytoplasmic (GPD1, P21695); Phosphatidylglycerophosphatase and protein-tyrosine phosphatase 1 (PTPMT1, Q8WUK0); 1-acyl-sn-glycerol-3-phosphate acyltransferase epsilon (AGPAT5, Q9NUQ2)

Metabolites:
Anteisopentadecanoyl-CoA; Anteisotridecanoyl-CoA; CDP-DG(a-13:0/a-15:0); CDP-DG(i-19:0/i-17:0); CL(a-13:0/a-15:0/i-19:0/i-17:0); Coenzyme A; Cytidine monophosphate; Cytidine triphosphate; Dihydroxyacetone phosphate; Glycerol 3-phosphate; Hydrogen Ion; LPA(a-13:0/0:0); NAD; NADH; PA(a-13:0/a-15:0); PG(a-13:0/a-15:0); PGP(a-13:0/a-15:0); Phosphate; Pyrophosphate; Water

Description:
Cardiolipin (CL) is an important component of the inner mitochondrial membrane where it constitutes about 20% of the total lipid composition. It is essential for the optimal function of numerous enzymes that are involved in mitochondrial energy metabolism. (Wikipedia) Cardiolipin biosynthesis occurs mainly in the mitochondria, but there also exists an alternative synthesis route for CDP-diacylglycerol that takes place in the endoplasmic reticulum. This second route may supplement this pathway. All membrane-localized enzymes are coloured dark green in the image. First, dihydroxyacetone phosphate (or glycerone phosphate) from glycolysis is used by the cytosolic enzyme glycerol-3-phosphate dehydrogenase [NAD(+)] to synthesize sn-glycerol 3-phosphate. Second, the mitochondrial outer membrane enzyme glycerol-3-phosphate acyltransferase esterifies an acyl-group to the sn-1 position of sn-glycerol 3-phosphate to form 1-acyl-sn-glycerol 3-phosphate (lysophosphatidic acid or LPA). Third, the enzyme 1-acyl-sn-glycerol-3-phosphate acyltransferase converts LPA into phosphatidic acid (PA or 1,2-diacyl-sn-glycerol 3-phosphate) by esterifying an acyl-group to the sn-2 position of the glycerol backbone. PA is then transferred to the inner mitochondrial membrane to continue cardiolipin synthesis. Fourth, magnesium-dependent phosphatidate cytidylyltransferase catalyzes the conversion of PA into CDP-diacylglycerol. Fifth, CDP-diacylglycerol--glycerol-3-phosphate 3-phosphatidyltransferase synthesizes phosphatidylglycerophosphate (PGP). Sixth, phosphatidylglycerophosphatase and protein-tyrosine phosphatase dephosphorylates PGP to form phosphatidylglycerol (PG). Last, cardiolipin synthase catalyzes the synthesis of cardiolipin by transferring a phosphatidyl group from a second CDP-diacylglycerol to PG. It requires a divalent metal cation cofactor. Newly synthesized cardiolipins undergo remodeling, a process carried out by the enzyme tafazzin. A mutated tafazzin gene disrupts this post-synthetic remodeling and causes Barth syndrome (BTHS), an X-linked human disease (PMID: 16973164). BTHS patients seem to lack acyl specificity and consequently, many potential cardiolipin species can exist (PMID: 16226238).

References:
PMID 16678169, PMID 21173190, PMID 22409430, PMID 18238778, PMID 16460752, PMID 24549054, PMID 7772607, PMID 14702039, PMID 17974005